Cardiolipin Biosynthesis CL(13:0/13:0/a-13:0/i-22:0) (SMP0225265)

Organism: Homo sapiens
Category: Metabolite Pathway / Metabolic

Description
Cardiolipin (CL) is an important component of the inner mitochondrial membrane where it constitutes about 20% of the total lipid composition. It is essential for the optimal function of numerous enzymes that are involved in mitochondrial energy metabolism (Wikipedia). Cardiolipin biosynthesis occurs mainly in the mitochondria, but there also exists an alternative synthesis route for CDP-diacylglycerol that takes place in the endoplasmic reticulum. This second route may supplement this pathway. All membrane-localized enzymes are coloured dark green in the image. First, dihydroxyacetone phosphate (or glycerone phosphate) from glycolysis is used by the cytosolic enzyme glycerol-3-phosphate dehydrogenase [NAD(+)] to synthesize sn-glycerol 3-phosphate. Second, the mitochondrial outer membrane enzyme glycerol-3-phosphate acyltransferase esterifies an acyl-group to the sn-1 position of sn-glycerol 3-phosphate to form 1-acyl-sn-glycerol 3-phosphate (lysophosphatidic acid or LPA). Third, the enzyme 1-acyl-sn-glycerol-3-phosphate acyltransferase converts LPA into phosphatidic acid (PA or 1,2-diacyl-sn-glycerol 3-phosphate) by esterifying an acyl-group to the sn-2 position of the glycerol backbone. PA is then transferred to the inner mitochondrial membrane to continue cardiolipin synthesis. Fourth, magnesium-dependent phosphatidate cytidylyltransferase catalyzes the conversion of PA into CDP-diacylglycerol. Fifth, CDP-diacylglycerol--glycerol-3-phosphate 3-phosphatidyltransferase synthesizes phosphatidylglycerophosphate (PGP). Sixth, phosphatidylglycerophosphatase and protein-tyrosine phosphatase dephosphorylates PGP to form phosphatidylglycerol (PG). Last, cardiolipin synthase catalyzes the synthesis of cardiolipin by transferring a phosphatidyl group from a second CDP-diacylglycerol to PG. It requires a divalent metal cation cofactor.

Proteins
Glycerol-3-phosphate dehydrogenase [NAD(+)], cytoplasmic (GPD1, P21695); 1-Acyl-sn-glycerol-3-phosphate acyltransferase epsilon (AGPAT5, Q9NUQ2); Phosphatidate cytidylyltransferase 2 (CDS2, O95674); CDP-diacylglycerol--glycerol-3-phosphate 3-phosphatidyltransferase, mitochondrial (PGS1, Q32NB8); Phosphatidylglycerophosphatase and protein-tyrosine phosphatase 1 (PTPMT1, Q8WUK0); Cardiolipin synthase (CRLS1, Q9UJA2); Glycerol-3-phosphate acyltransferase

Genes in the diagram
GPAM

Metabolites
CDP-DG(a-13:0/i-22:0); Coenzyme A; Cytidine monophosphate; Cytidine triphosphate; Dihydroxyacetone phosphate; Glycerol 3-phosphate; Hydrogen Ion; NAD; NADH; PG(16:0/16:0); Phosphate; Pyrophosphate; Tridecanoyl-CoA; Water

Reactions among these elements
1. Dihydroxyacetone phosphate + NADH => Glycerol 3-phosphate + NAD; catalysed by Glycerol-3-phosphate dehydrogenase [NAD(+)], cytoplasmic (GPD1)

References
PMID 16678169, PMID 21173190, PMID 22409430, PMID 16460752, PMID 24549054, PMID 7772607, PMID 14702039, PMID 17974005